Cell wall biosynthesis in Enterococcus faecalis CH188
Subsystem of AGORA2 Enterococcus faecalis CH188, a genome-scale metabolic model of Enterococcus faecalis CH188, version 2.01. It holds 60 reactions and 53 genes.

1. dTDP-4-amino-4,6-dideoxy-D-glucose ammonia-lyase(dTDP-3-oxo-4,6-dideoxy-D-glucose-forming)
   dTDP-4-amino-4,6-dideoxy-D-galactose ⇌ dTDP-3-oxo-4,6-dideoxy-D-glucose + Ammonium  (cytosol)
   Genes: EFNG_RS05085 or WP_002363108.1 or WP_002379869.1 or EFNG_RS07440

2. R07384
   CMP + 2 H+ + Plasmenylethanolamine ⇌ 1-Alkenyl-2-acylglycerol + CDP-ethanolamine(1-)  (cytosol)
   Genes: EFNG_RS09140 or WP_002380137.1

3. CDP-glycerol polyglycerophosphate glycerophosphotransferase
   N-Acetyl-beta-D-mannosaminyl-1,4-N-acetyl-D- glucosaminyldiphosphoundecaprenol + 45 CDPglycerol ⇌ 45 CMP + 45 H+ + Prenol-45n teichoic acid  (cytosol)
   Genes: EFNG_RS10110 and EFNG_RS15590

4. D-alanine-polyphosphoribitol ligase
   45 D-alanine + 45 ATP + Prenol-45n teichoic acid → 45 AMP + 45 H2O + 45 Diphosphate + Prenol-45n teichoic acid-alanine substituted  (cytosol)
   Genes: EFNG_RS17145 and EFNG_RS17160 and EFNG_RS17155 and (WP_002356389.1 or EFNG_RS17150)

5. Teichoic acid D-alanine substituted export
   Peptidoglycan polymer (n-1 subunits) + Prenol-45n teichoic acid-alanine substituted ⇌ glycerol teichoic acid (n=45), linked, D-ala substituted + Undecaprenyl phosphate  (cytosol)
   Genes: (EFNG_RS15560 or EFNG_RS14460) and (EFNG_RS15555 or EFNG_RS14465)

6. UDP-N-acetylglucosamine:undecaprenylphosphate N-acetylglucosamine -1-phosphate transferase, EC 2.7.8.33
   UDP-N-acetyl-alpha-D-glucosamine(2-) + Undecaprenyl phosphate → UMP + Undecaprenyl diphospho N-acetyl-glucosamine  (cytosol)
   Genes: EFNG_RS14520

7. Minor teichoic acid synthesis (n=30)
   H2O + 30 UDP-N-acetyl-D-galactosamine(2-) + 30 UDPglucose ⇌ minor teichoic acid (acetylgalactosamine glucose phosphate, n=30) + 30 UDP + 30 UMP  (cytosol)

8. phospho-N-acetylmuramoyl-pentapeptide-transferase (gamma-glutamate), EC 2.7.8.13
   UDP-N-acetylmuramoyl-L-alanyl-gamma-D-glutamyl-L-lysyl-D-alanyl-D-alanine + Undecaprenyl phosphate → Undecaprenyl-diphospho-N-acetylmuramoyl-L-alanyl-gamma-D-glutamyl-L-lysyl-D-alanyl-D-alanine + UMP  (cytosol)
   Genes: EFNG_RS09140 or WP_002380137.1

9. UDP-N-acetylglucosamine-N-acetylmuramyl-(pentapeptide)pyrophosphoryl-undecaprenol N-acetylglucosamine transferase, EC 2.4.1.227
   Undecaprenyl-diphospho-N-acetylmuramoyl-L-alanyl-gamma-D-glutamyl-L-lysyl-D-alanyl-D-alanine + UDP-N-acetyl-alpha-D-glucosamine(2-) → H+ + Undecaprenyl-diphospho-N-acetylmuramoyl-(N-acetylglucosamine)-L-alanyl-gamma-D-glutamyl-L-lysyl-D-alanyl-D-alanine + UDP  (cytosol)
   Genes: EFNG_RS09150 or WP_002355896.1

10. glutamine synthetase (uaaGgla), EC 6.3.1.2
   ATP + Ammonium + Undecaprenyl-diphospho-N-acetylmuramoyl-(N-acetylglucosamine)-L-alanyl-gamma-D-glutamyl-L-lysyl-D-alanyl-D-alanine → ADP + H+ + phosphate + Undecaprenyl-diphospho-N-acetylmuramoyl-(N-acetylglucosamine)-L-alanyl-D-isoglutaminyl-L-lysyl-D-alanyl-D-alanine  (cytosol)
   Genes: EFNG_RS14345

11. phospho-N-acetylmuramoyl-pentapeptide-transferase (meso-2,6-diaminopimelate), EC 2.7.8.13
   Undecaprenyl phosphate + UDP-N-acetylmuramoyl-L-alanyl-D-glutamyl-meso-2,6-diaminopimeloyl-D-alanyl-D-alanine → Undecaprenyl-diphospho-N-acetylmuramoyl-L-alanyl-D-glutamyl-meso-2,6-diaminopimeloyl-D-alanyl-D-alanine + UMP  (cytosol)
   Genes: EFNG_RS09140 or WP_002380137.1

12. UDP-N-acetylglucosamine-N-acetylmuramyl-(pentapeptide)pyrophosphoryl-undecaprenol N-acetylglucosamine transferase, EC 2.4.1.227
   UDP-N-acetyl-alpha-D-glucosamine(2-) + Undecaprenyl-diphospho-N-acetylmuramoyl-L-alanyl-D-glutamyl-meso-2,6-diaminopimeloyl-D-alanyl-D-alanine → H+ + Undecaprenyl-diphospho-N-acetylmuramoyl-(N-acetylglucosamine)-L-ala-D-glu-meso-2,6-diaminopimeloyl-D-ala-D-ala + UDP  (cytosol)
   Genes: EFNG_RS09150 or WP_002355896.1

13. glutamine synthetase (uaagmda), EC 6.3.1.2
   ATP + Ammonium + Undecaprenyl-diphospho-N-acetylmuramoyl-(N-acetylglucosamine)-L-ala-D-glu-meso-2,6-diaminopimeloyl-D-ala-D-ala → ADP + H+ + phosphate + Undecaprenyl-diphospho-N-acetylmuramoyl-(N-acetylglucosamine)-L-alanyl-D-glutaminyl-meso-2,6-diaminopimeloyl-D-alanyl-D-alanine  (cytosol)
   Genes: EFNG_RS14345

14. Peptidoglycan subunit synthesis
   Peptidoglycan polymer (n-1 subunits) + H+ + Undecaprenyl-diphospho-N-acetylmuramoyl-(N-acetylglucosamine)-L-ala-D-glu-meso-2,6-diaminopimeloyl-D-ala-D-ala → Peptidoglycan polymer (n subunits) + CO2 + Undecaprenyl diphosphate  (cytosol)
   Genes: EFNG_RS07715 or EFNG_RS09990 or EFNG_RS12475

15. undecaprenyl-diphosphatase, EC 3.6.1.27
   H2O + Undecaprenyl diphosphate → H+ + phosphate + Undecaprenyl phosphate  (cytosol)
   Genes: WP_002356708.1 or WP_000242080.1 or EFNG_RS15330 or EFNG_RS05735

16. Teichoic acid glucose substituted export
   Peptidoglycan polymer (n-1 subunits) + Prenol-45n teichoic acid-glucose substituted ⇌ glycerol teichoic acid (n=45), linked, glucose substituted + Undecaprenyl phosphate  (cytosol)
   Genes: (EFNG_RS15560 or EFNG_RS14460) and (EFNG_RS15555 or EFNG_RS14465)

17. Teichoic acid unsubstituted export
   Peptidoglycan polymer (n-1 subunits) + Prenol-45n teichoic acid ⇌ glycerol teichoic acid (n=45), linked, unsubstituted + Undecaprenyl phosphate  (cytosol)
   Genes: (EFNG_RS15555 or EFNG_RS14465) and (EFNG_RS14460 or EFNG_RS15560)

18. Polyglycerol-phosphate alpha-glucosyltransferase
   Prenol-45n teichoic acid + 45 UDPglucose ⇌ 45 H+ + Prenol-45n teichoic acid-glucose substituted + 45 UDP  (cytosol)

19. Ethanolamine ammonia-lyase, EC 4.3.1.7
   Ethanolamine → Acetaldehyde + Ammonium  (cytosol)
   Genes: EFNG_RS11945 or (WP_002363986.1 or EFNG_RS11940) or (WP_002359782.1 or EFNG_RS14830)

20. glucosamine-1-phosphate N-acetyltransferase, EC 2.3.1.157
   Acetyl-CoA + D-Glucosamine 1-phosphate → N-Acetyl-D-glucosamine 1-phosphate + CoA + H+  (cytosol)
   Genes: 565644.5.105_5_4.peg

21. glutamine synthetase (uaaAgld), EC 6.3.1.2
   ATP + Ammonium + Undecaprenyl-diphospho-N-acetylmuramoyl-(N-acetylglucosamine)-L-alanyl-D-glutamyl-L-lysyl-D-alanyl-D-alanine → ADP + H+ + phosphate + Undecaprenyl-diphospho-N-acetylmuramoyl-(N-acetylglucosamine)-L-alanyl-D-glutaminyl-L-lysyl-D-alanyl-D-alanine  (cytosol)
   Genes: EFNG_RS14345

22. Hexadecanoyl(palmitoyl)-glycerol-3-phosphate O-acyltransferase
   Glycerol 3-phosphate + fa6coa,Iso-C16:0 CoA Isohexadecanoyl-CoA ⇌ 1-hexadecanoyl-sn-glycerol 3-phosphate + CoA  (cytosol)
   Genes: WP_010774910.1 or (EFNG_RS12000 and EFNG_RS18965)

23. phosphoglucosamine mutase, EC 5.4.2.10
   D-Glucosamine 1-phosphate ⇌ D-Glucosamine 6-phosphate  (cytosol)
   Genes: 565644.5.1693_3.peg or 565644.5.1942_3.peg or 565644.5.467_3.peg

24. Stearoyl-glycerol-3-phosphate O-acyltransferase
   Glycerol 3-phosphate + Stearoyl-CoA (n-C18:0CoA) → 1-octadecanoyl-sn-glycerol 3-phosphate + CoA  (cytosol)
   Genes: WP_010774910.1 or (EFNG_RS12000 and EFNG_RS18965)

25. Tetradecanoyl-CoA(myristoyl)-glycerol-3-phosphate O-acyltransferase
   Glycerol 3-phosphate + Tetradecanoyl-CoA (n-C14:0CoA) ⇌ 1-tetradecanoyl-sn-glycerol 3-phosphate + CoA  (cytosol)
   Genes: WP_010774910.1 or (EFNG_RS18965 and EFNG_RS12000)

26. DTDP-4-Dehydrorhamnose 3, 5-Epimerase, EC 5.1.3.13
   dTDP-4-dehydro-6-deoxy-alpha-D-glucose(2-) → dTDP-4-dehydro-6-deoxy-L-mannose(2-)  (cytosol)
   Genes: EFNG_RS14495 or WP_002356893.1

27. myristoyl-lipoteichoic acid synthesis (n=24), linked, unsubstituted, EC 2.7.8.12
   24 CDPglycerol + Diglucosyl-1,2 dimyristoylglycerol ⇌ 24 CMP + 24 H+ + Myristoyllipoteichoic acid (n=24), linked, unsubstituted  (cytosol)
   Genes: EFNG_RS15590

28. Myristoyl-lipoteichoic acid synthesis n=24 unlinked D-alanine substituted
   24 D-alanine + 24 ATP + Myristoyllipoteichoic acid (n=24), linked, unsubstituted → 24 AMP + 24 H2O + Myristoyllipoteichoic acid (n=24), linked, D-alanine substituted + 24 Diphosphate  (cytosol)
   Genes: EFNG_RS17145

29. myristoyl-lipoteichoic acid synthesis (n=24), linked, N-acetylglucosamine substituted, EC 2.7.8.-
   Myristoyllipoteichoic acid (n=24), linked, unsubstituted + 24 UDP-N-acetyl-alpha-D-glucosamine(2-) ⇌ 24 H+ + Myristoyllipoteichoic acid (n=24), linked, N-acetyl-D-glucosamine + 24 UDP  (cytosol)
   Genes: EFNG_RS14520

30. palmitoyl-lipoteichoic acid synthesis (n=24), linked, unsubstituted, EC 2.7.8.12
   24 CDPglycerol + Diglucosyl-1,2 dipalmitoylglycerol ⇌ 24 CMP + 24 H+ + Palmitoyllipoteichoic acid (n=24), linked, unsubstituted  (cytosol)
   Genes: EFNG_RS15590

31. Palmitoyl-lipoteichoic acid synthesis n=24 unlinked D-alanine substituted
   24 D-alanine + 24 ATP + Palmitoyllipoteichoic acid (n=24), linked, unsubstituted → 24 AMP + 24 H2O + Palmitoyllipoteichoic acid (n=24), linked, D-alanine substituted + 24 Diphosphate  (cytosol)
   Genes: EFNG_RS17145

32. palmitoyl-lipoteichoic acid synthesis (n=24), linked, N-acetylglucosamine substituted, EC 2.7.8.-
   Palmitoyllipoteichoic acid (n=24), linked, unsubstituted + 24 UDP-N-acetyl-alpha-D-glucosamine(2-) ⇌ 24 H+ + Palmitoyllipoteichoic acid (n=24), linked, N-acetyl-D-glucosamine + 24 UDP  (cytosol)
   Genes: EFNG_RS14520

33. stearoyl-lipoteichoic acid synthesis (n=24), linked, unsubstituted, EC 2.7.8.12
   24 CDPglycerol + Diglucosyl-1,2 distearoylglycerol ⇌ 24 CMP + 24 H+ + Stearoyllipoteichoic acid (n=24), linked, unsubstituted  (cytosol)
   Genes: EFNG_RS15590

34. Stearoyl-lipoteichoic acid synthesis n=24 unlinked D-alanine substituted
   24 D-alanine + 24 ATP + Stearoyllipoteichoic acid (n=24), linked, unsubstituted → 24 AMP + 24 H2O + 24 Diphosphate + Stearoyllipoteichoic acid (n=24), linked, D-alanine substituted  (cytosol)
   Genes: EFNG_RS17145

35. stearoyl-lipoteichoic acid synthesis (n=24), linked, N-acetylglucosamine substituted, EC 2.7.8.-
   Stearoyllipoteichoic acid (n=24), linked, unsubstituted + 24 UDP-N-acetyl-alpha-D-glucosamine(2-) ⇌ 24 H+ + Stearoyllipoteichoic acid (n=24), linked, N-acetyl-D-glucosamine + 24 UDP  (cytosol)
   Genes: EFNG_RS14520

36. anteisopentadecanoyl-lipoteichoic acid synthesis (n=24), linked, unsubstituted, EC 2.7.8.12
   24 CDPglycerol + Diglucosyl-1,2 dianteisopentadecanoylglycerol ⇌ Anteisopentadecanoyllipoteichoic acid (n=24), linked, unsubstituted + 24 CMP + 24 H+  (cytosol)
   Genes: EFNG_RS15590

37. Anteisopentadecanoyl-lipoteichoic acid synthesis n=24 unlinked D-alanine substituted
   Anteisopentadecanoyllipoteichoic acid (n=24), linked, unsubstituted + 24 D-alanine + 24 ATP → Anteisopentadecanoyllipoteichoic acid (n=24), linked, D-alanine substituted + 24 AMP + 24 H2O + 24 Diphosphate  (cytosol)
   Genes: EFNG_RS17145

38. anteisopentadecanoyl-lipoteichoic acid synthesis (n=24), linked, N-acetylglucosamine substituted, EC 2.7.8.-
   Anteisopentadecanoyllipoteichoic acid (n=24), linked, unsubstituted + 24 UDP-N-acetyl-alpha-D-glucosamine(2-) ⇌ Anteisopentadecanoyllipoteichoic acid (n=24), linked, N-acetyl-D-glucosamine + 24 H+ + 24 UDP  (cytosol)
   Genes: EFNG_RS14520

39. anteisoheptadecanoyl-lipoteichoic acid synthesis (n=24), linked, unsubstituted, EC 2.7.8.12
   24 CDPglycerol + Diglucosyl-1,2 dianteisoheptadecanoylglycerol ⇌ Anteisoheptadecanoyllipoteichoic acid (n=24), linked, unsubstituted + 24 CMP + 24 H+  (cytosol)
   Genes: EFNG_RS15590

40. Anteisoheptadecanoyl-lipoteichoic acid synthesis n=24 unlinked D-alanine substituted
   Anteisoheptadecanoyllipoteichoic acid (n=24), linked, unsubstituted + 24 D-alanine + 24 ATP → Anteisoheptadecanoyllipoteichoic acid (n=24), linked, D-alanine substituted + 24 AMP + 24 H2O + 24 Diphosphate  (cytosol)
   Genes: EFNG_RS17145

41. anteisoheptadecanoyl-lipoteichoic acid synthesis (n=24), linked, N-acetylglucosamine substituted, EC 2.7.8.-
   Anteisoheptadecanoyllipoteichoic acid (n=24), linked, unsubstituted + 24 UDP-N-acetyl-alpha-D-glucosamine(2-) ⇌ Anteisoheptadecanoyllipoteichoic acid (n=24), linked, N-acetyl-D-glucosamine + 24 H+ + 24 UDP  (cytosol)
   Genes: EFNG_RS14520

42. isotetradecanoyl-lipoteichoic acid synthesis (n=24), linked, unsubstituted, EC 2.7.8.12
   24 CDPglycerol + Diglucosyl-1,2 diisotetradecanoylglycerol ⇌ 24 CMP + 24 H+ + Isotetradecanoyllipoteichoic acid (n=24), linked, unsubstituted  (cytosol)
   Genes: EFNG_RS15590

43. Isotetradecanoyl-lipoteichoic acid synthesis n=24 unlinked D-alanine substituted
   24 D-alanine + 24 ATP + Isotetradecanoyllipoteichoic acid (n=24), linked, unsubstituted → 24 AMP + 24 H2O + Isotetradecanoyllipoteichoic acid (n=24), linked, D-alanine substituted + 24 Diphosphate  (cytosol)
   Genes: EFNG_RS17145

44. isotetradecanoyl-lipoteichoic acid synthesis (n=24), linked, N-acetylglucosamine substituted, EC 2.7.8.-
   Isotetradecanoyllipoteichoic acid (n=24), linked, unsubstituted + 24 UDP-N-acetyl-alpha-D-glucosamine(2-) ⇌ 24 H+ + Isotetradecanoyllipoteichoic acid (n=24), linked, N-acetyl-D-glucosamine + 24 UDP  (cytosol)
   Genes: EFNG_RS14520

45. isopentadecanoyl-lipoteichoic acid synthesis (n=24), linked, unsubstituted, EC 2.7.8.12
   24 CDPglycerol + Diglucosyl-1,2 diisopentadecanoylglycerol ⇌ 24 CMP + 24 H+ + Isopentadecanoyllipoteichoic acid (n=24), linked, unsubstituted  (cytosol)
   Genes: EFNG_RS15590

46. Isopentadecanoyl-lipoteichoic acid synthesis n=24 unlinked D-alanine substituted
   24 D-alanine + 24 ATP + Isopentadecanoyllipoteichoic acid (n=24), linked, unsubstituted → 24 AMP + 24 H2O + Isopentadecanoyllipoteichoic acid (n=24), linked, D-alanine substituted + 24 Diphosphate  (cytosol)
   Genes: EFNG_RS17145

47. isopentadecanoyl-lipoteichoic acid synthesis (n=24), linked, N-acetylglucosamine substituted, EC 2.7.8.-
   Isopentadecanoyllipoteichoic acid (n=24), linked, unsubstituted + 24 UDP-N-acetyl-alpha-D-glucosamine(2-) ⇌ 24 H+ + Isopentadecanoyllipoteichoic acid (n=24), linked, N-acetyl-D-glucosamine + 24 UDP  (cytosol)
   Genes: EFNG_RS14520

48. isohexadecanoyl-lipoteichoic acid synthesis (n=24), linked, unsubstituted, EC 2.7.8.12
   24 CDPglycerol + Diglucosyl-1,2 diisohexadecanoylglycerol ⇌ 24 CMP + 24 H+ + Isohexadecanoyllipoteichoic acid (n=24), linked, unsubstituted  (cytosol)
   Genes: EFNG_RS15590

49. Isohexadecanoyl-lipoteichoic acid synthesis n=24 unlinked D-alanine substituted
   24 D-alanine + 24 ATP + Isohexadecanoyllipoteichoic acid (n=24), linked, unsubstituted → 24 AMP + 24 H2O + Isohexadecanoyllipoteichoic acid (n=24), linked, D-alanine substituted + 24 Diphosphate  (cytosol)
   Genes: EFNG_RS17145

50. isohexadecanoyl-lipoteichoic acid synthesis (n=24), linked, N-acetylglucosamine substituted, EC 2.7.8.-
   Isohexadecanoyllipoteichoic acid (n=24), linked, unsubstituted + 24 UDP-N-acetyl-alpha-D-glucosamine(2-) ⇌ 24 H+ + Isohexadecanoyllipoteichoic acid (n=24), linked, N-acetyl-D-glucosamine + 24 UDP  (cytosol)
   Genes: EFNG_RS14520

51. isoheptadecanoyl-lipoteichoic acid synthesis (n=24), linked, unsubstituted, EC 2.7.8.12
   24 CDPglycerol + Diglucosyl-1,2 diisoheptadecanoylglycerol ⇌ 24 CMP + 24 H+ + Isoheptadecanoyllipoteichoic acid (n=24), linked, unsubstituted  (cytosol)
   Genes: EFNG_RS15590

52. Isoheptadecanoyl-lipoteichoic acid synthesis n=24 unlinked D-alanine substituted
   24 D-alanine + 24 ATP + Isoheptadecanoyllipoteichoic acid (n=24), linked, unsubstituted → 24 AMP + 24 H2O + Isoheptadecanoyllipoteichoic acid (n=24), linked, D-alanine substituted + 24 Diphosphate  (cytosol)
   Genes: EFNG_RS17145

53. isoheptadecanoyl-lipoteichoic acid synthesis (n=24), linked, N-acetylglucosamine substituted, EC 2.7.8.-
   Isoheptadecanoyllipoteichoic acid (n=24), linked, unsubstituted + 24 UDP-N-acetyl-alpha-D-glucosamine(2-) ⇌ 24 H+ + Isoheptadecanoyllipoteichoic acid (n=24), linked, N-acetyl-D-glucosamine + 24 UDP  (cytosol)
   Genes: EFNG_RS14520

54. UDP-N-acetylenolpyruvoylglucosamine reductase, EC 1.1.1.158
   H+ + NADPH + UDP-N-acetyl-3-O-(1-carboxyvinyl)-D-glucosamine → NADP+ + UDP-N-acetylmuramate  (cytosol)
   Genes: WP_002392971.1 or EFNG_RS16820 or WP_002356404.1

55. UDP-N-acetylmuramoyl-L-alanine synthetase, EC 6.3.2.8
   L-alanine + ATP + UDP-N-acetylmuramate → ADP + H+ + phosphate + UDP-N-acetylmuramoyl-L-alanine  (cytosol)
   Genes: EFNG_RS13160

56. UDP-N-acetylmuramoyl-L-alanyl-D-glutamate synthetase, EC 6.3.2.9
   ATP + D-Glutamate + UDP-N-acetylmuramoyl-L-alanine → ADP + H+ + phosphate + UDP-N-acetylmuramoyl-L-alanyl-D-glutamate  (cytosol)
   Genes: EFNG_RS09145 or WP_002355895.1

57. UDP-N-acetylmuramoyl-L-alanyl-D-glutamate:L-lysine ligase
   ATP + L-lysine + UDP-N-acetylmuramoyl-L-alanyl-D-glutamate ⇌ ADP + H+ + phosphate + UDP-N-acetylmuramoyl-L-alanyl-alpha-D-glutamyl-L-lysine  (cytosol)
   Genes: EFNG_RS17360 or WP_002380787.1

58. UDP-N-acetylmuramoyl-L-alanyl-D-glutamyl-meso-2,6-diaminopimelate synthetase, EC 6.3.2.13
   meso-2,6-Diaminoheptanedioate + ATP + UDP-N-acetylmuramoyl-L-alanyl-D-glutamate → ADP + H+ + phosphate + UDP-N-acetylmuramoyl-L-alanyl-D-gamma-glutamyl-meso-2,6-diaminopimelate  (cytosol)
   Genes: WP_002380862.1

59. UDP-N-acetylmuramoyl-L-alanyl-D-glutamyl-meso-2,6-diaminopimeloyl-D-alanyl-D-alanine synthetase, EC 6.3.2.15
   D-Alanyl-D-alanine + ATP + UDP-N-acetylmuramoyl-L-alanyl-D-gamma-glutamyl-meso-2,6-diaminopimelate → ADP + H+ + phosphate + UDP-N-acetylmuramoyl-L-alanyl-D-glutamyl-meso-2,6-diaminopimeloyl-D-alanyl-D-alanine  (cytosol)
   Genes: WP_002363242.1

60. Undecaprenyl diphosphate synthase, EC 2.5.1.31
   Farnesyl diphosphate + 8 Isopentenyl diphosphate → 8 Diphosphate + Undecaprenyl diphosphate  (cytosol)
   Genes: EFNG_RS15600